One subsystem of iCBI665 (TrinhLab/ctherm-gem), a genome-scale metabolic model of an organism or community that the file does not name: 13 reactions and 24 genes.
The model file names no subsystems; reactions are grouped by the subsystem or pathway that their identifiers have in BiGG, VMH, KEGG or MetaCyc, so a group may be only a fragment of its pathway.

1. ATP D glucose 6 phosphotransferase, EC 2.7.1.1, 2.7.1.2
   ATP + D Glucose → ADP + D glucose 6 phosphate + H plus  (cytosol_0)
   Genes: CLO1313_RS02480_CDS_1 [CLO1313_RS02480] or CLO1313_RS09260_CDS_1 [CLO1313_RS09260]

2. D glucose 6 phosphate aldose ketose isomerase, EC 5.3.1.9
   D glucose 6 phosphate ⇌ D fructose 6 phosphate  (cytosol_0)
   Genes: CLO1313_RS10200_CDS_1 [CLO1313_RS10200]

3. S Lactate NAD plus oxidoreductase, EC 1.1.1.27
   H plus + NADH + Pyruvate → L Lactate + NAD  (cytosol_0)
   Genes: CLO1313_RS05890_CDS_1 [CLO1313_RS05890] or CLO1313_RS09495_CDS_1 [CLO1313_RS09495]

4. D glyceraldehyde 3 phosphate NAD plus oxidoreductase phosphorylating, EC 1.2.1.12, 1.2.1.59
   Glyceraldehyde3 phosphate + NAD + Phosphate ⇌ 1 3 Bisphospho D glycerate + H plus + NADH  (cytosol_0)
   Genes: CLO1313_RS10615_CDS_1 [CLO1313_RS10615]

5. ATP 3 phospho D glycerate 1 phosphotransferase, EC 2.7.2.3
   1 3 Bisphospho D glycerate + ADP → 3 Phosphoglycerate + ATP  (cytosol_0)
   Genes: CLO1313_RS10610_CDS_1 [CLO1313_RS10610]

6. 2 Phospho D glycerate 2 3 phosphomutase, EC 5.4.2.1, 5.4.2.11, 5.4.2.12
   2 Phospho D glycerate ⇌ 3 Phosphoglycerate  (cytosol_0)
   Genes: CLO1313_RS00415_CDS_1 [CLO1313_RS00415] or CLO1313_RS04190_CDS_1 [CLO1313_RS04190] or CLO1313_RS04935_CDS_1 [CLO1313_RS04935] or CLO1313_RS06455_CDS_1 [CLO1313_RS06455] or CLO1313_RS07660_CDS_1 [CLO1313_RS07660] or CLO1313_RS10600_CDS_1 [CLO1313_RS10600]

7. 2 phospho D glycerate hydro lyase phosphoenolpyruvate forming, EC 4.2.1.11
   2 Phospho D glycerate ⇌ H2O + Phosphoenolpyruvate  (cytosol_0)
   Genes: CLO1313_RS10585_CDS_1 [CLO1313_RS10585]

8. GTP oxaloacetate carboxy lyase adding GTPphosphoenolpyruvate forming, EC 4.1.1.32
   CO2 + GDP + Phosphoenolpyruvate → GTP + Oxaloacetate  (cytosol_0)
   Genes: CLO1313_RS02095_CDS_1 [CLO1313_RS02095]

9. D fructose 1 6 bisphosphate D glyceraldehyde 3 phosphate lyase glycerone phosphate forming, EC 4.1.2.13
   D fructose 1 6 bisphosphate ⇌ Glycerone phosphate + Glyceraldehyde3 phosphate  (cytosol_0)
   Genes: CLO1313_RS09480_CDS_1 [CLO1313_RS09480] or CLO1313_RS01210_CDS_1 [CLO1313_RS01210]

10. D glyceraldehyde 3 phosphate aldose ketose isomerase, EC 5.3.1.1
   Glyceraldehyde3 phosphate ⇌ Glycerone phosphate  (cytosol_0)
   Genes: CLO1313_RS10605_CDS_1 [CLO1313_RS10605]

11. ATP alpha D glucose 1 phosphate adenylyltransferase, EC 2.7.7.27
   ATP + Glucose 1 phosphate → ADPglucose + PPi  (cytosol_0)
   Genes: CLO1313_RS03710_CDS_1 [CLO1313_RS03710] or CLO1313_RS03715_CDS_1 [CLO1313_RS03715] or CLO1313_RS00770_CDS_1 [CLO1313_RS00770]

12. CustomReaction, EC 2.4.1.21
   ADPglucose → ADP + Glycogen  (cytosol_0)
   Genes: CLO1313_RS04975_CDS_1 [CLO1313_RS04975] or CLO1313_RS09855_CDS_1 [CLO1313_RS09855]

13. CustomReaction
   Glycogen + Phosphate → Glucose 1 phosphate  (cytosol_0)
   Genes: CLO1313_RS10720_CDS_1 [CLO1313_RS10720]

Subsystem: Glycolysis / Gluconeogenesis